Chlorocyclohexane and chlorobenzene degradation in Streptococcus equi subsp. zooepidemicus
Subsystem of 40041.89 (emmamglass/PATHGENN), a genome-scale metabolic model of Streptococcus equi subsp. zooepidemicus. It holds 5 reactions and 2 genes.
The model file names no subsystems; reactions are grouped by the subsystem or pathway that their identifiers have in BiGG, VMH, KEGG or MetaCyc, so a group may be only a fragment of its pathway.
Gene identifiers with a prefix, such as dia:Dtpsy_1592, appear to be sequence matches in KEGG and can belong to other species.

reaction | equation | compartment | EC | gene rule | PMID
1,3,4,6-Tetrachloro-1,4-cyclohexadiene chlorohydrolase | 1,3,4,6-Tetrachloro-1,4-cyclohexadiene + H2O <=> H+ + Cl- + 2,4,5-Trichloro-2,5-cyclohexadiene-1-ol | cytosol | 3.8.1.5 | dia:Dtpsy_1592 | -
LINB2-RXN | 2,4,5-Trichloro-2,5-cyclohexadiene-1-ol + H2O <=> Cl- + 2,5-Dichloro-2,5-cyclohexadiene-1,4-diol + H+ | cytosol | 3.8.1.5 | dia:Dtpsy_1592 | -
beta-hexachlorocyclohexane halidohydrolase | beta-BHC + H2O <=> beta-2,3,4,5,6-Pentachlorocyclohexanol + H+ + Cl- | cytosol | 3.8.1.5 | dia:Dtpsy_1592 | -
beta-2,3,4,5,6-Pentachlorocyclohexanol halidohydrolase | H2O + beta-2,3,4,5,6-Pentachlorocyclohexanol <=> beta-2,3,5,6-Tetrachloro-1,4-cyclohexanediol + H+ + Cl- | cytosol | 3.8.1.5 | dia:Dtpsy_1592 | -
rxn03706 | 4-Chlorocatechol + O2 => 5-Chloro-2-hydroxymuconic semialdehyde + H+ | cytosol | 1.13.11.2 | too:C7K38_03785 | -